# Cardiolipin Biosynthesis CL(a-13:0/14:0/15:0/25:0) (SMP0230548)

Organism: Homo sapiens
Category: Metabolite Pathway / Metabolic

## Summary
Cardiolipin (CL) is an important component of the inner mitochondrial membrane where it constitutes about 20% of the total lipid composition. It is essential for the optimal function of numerous enzymes that are involved in mitochondrial energy metabolism (Wikipedia). Cardiolipin biosynthesis occurs mainly in the mitochondria, but there also exists an alternative synthesis route for CDP-diacylglycerol that takes place in the endoplasmic reticulum. This second route may supplement this pathway. All membrane-localized enzymes are coloured dark green in the image. First, dihydroxyacetone phosphate (or glycerone phosphate) from glycolysis is used by the cytosolic enzyme glycerol-3-phosphate dehydrogenase [NAD(+)] to synthesize sn-glycerol 3-phosphate. Second, the mitochondrial outer membrane enzyme glycerol-3-phosphate acyltransferase esterifies an acyl-group to the sn-1 position of sn-glycerol 3-phosphate to form 1-acyl-sn-glycerol 3-phosphate (lysophosphatidic acid or LPA). Third, the enzyme 1-acyl-sn-glycerol-3-phosphate acyltransferase converts LPA into phosphatidic acid (PA or 1,2-diacyl-sn-glycerol 3-phosphate) by esterifying an acyl-group to the sn-2 position of the glycerol backbone. PA is then transferred to the inner mitochondrial membrane to continue cardiolipin synthesis. Fourth, magnesium-dependent phosphatidate cytidylyltransferase catalyzes the conversion of PA into CDP-diacylglycerol. Fifth, CDP-diacylglycerol--glycerol-3-phosphate 3-phosphatidyltransferase synthesizes phosphatidylglycerophosphate (PGP). Sixth, phosphatidylglycerophosphatase and protein-tyrosine phosphatase dephosphorylates PGP to form phosphatidylglycerol (PG). Last, cardiolipin synthase catalyzes the synthesis of cardiolipin by transferring a phosphatidyl group from a second CDP-diacylglycerol to PG. It requires a divalent metal cation cofactor.

## Reactions among these elements
1. Dihydroxyacetone phosphate + NADH => Glycerol 3-phosphate + NAD; catalysed by Glycerol-3-phosphate dehydrogenase [NAD(+)], cytoplasmic (GPD1)
2. Anteisotridecanoyl-CoA + Glycerol 3-phosphate => Coenzyme A + LysoPA(a-13:0/0:0); catalysed by Glycerol-3-phosphate acyltransferase (GPAM)

## Proteins
Glycerol-3-phosphate dehydrogenase [NAD(+)], cytoplasmic (GPD1, P21695); 1-Acyl-sn-glycerol-3-phosphate acyltransferase epsilon (AGPAT5, Q9NUQ2); Phosphatidate cytidylyltransferase 2 (CDS2, O95674); CDP-diacylglycerol--glycerol-3-phosphate 3-phosphatidyltransferase, mitochondrial (PGS1, Q32NB8); Phosphatidylglycerophosphatase and protein-tyrosine phosphatase 1 (PTPMT1, Q8WUK0); Cardiolipin synthase (CRLS1, Q9UJA2); Glycerol-3-phosphate acyltransferase

## Genes in the diagram
GPAM

## Metabolites
Anteisotridecanoyl-CoA; CDP-DG(15:0/25:0); Coenzyme A; Cytidine monophosphate; Cytidine triphosphate; Dihydroxyacetone phosphate; Glycerol 3-phosphate; Hydrogen Ion; LysoPA(a-13:0/0:0); NAD; NADH; PG(16:0/16:0); Phosphate; Pyrophosphate; Tetradecanoyl-CoA ; Water

## References
PMID 16678169, PMID 21173190, PMID 22409430, PMID 18238778, PMID 16460752, PMID 24549054, PMID 7772607, PMID 14702039, PMID 17974005